Cardiolipin Biosynthesis CL(i-15:0/18:2(9Z,11Z)/21:0/i-22:0) (PW244157)

Organism: Homo sapiens
Category: Metabolic

Description:
Cardiolipin (CL) is an important component of the inner mitochondrial membrane where it constitutes about 20% of the total lipid composition. It is essential for the optimal function of numerous enzymes that are involved in mitochondrial energy metabolism (Wikipedia). Cardiolipin biosynthesis occurs mainly in the mitochondria, but there also exists an alternative synthesis route for CDP-diacylglycerol that takes place in the endoplasmic reticulum. This second route may supplement this pathway. All membrane-localized enzymes are coloured dark green in the image. First, dihydroxyacetone phosphate (or glycerone phosphate) from glycolysis is used by the cytosolic enzyme glycerol-3-phosphate dehydrogenase [NAD(+)] to synthesize sn-glycerol 3-phosphate. Second, the mitochondrial outer membrane enzyme glycerol-3-phosphate acyltransferase esterifies an acyl-group to the sn-1 position of sn-glycerol 3-phosphate to form 1-acyl-sn-glycerol 3-phosphate (lysophosphatidic acid or LPA). Third, the enzyme 1-acyl-sn-glycerol-3-phosphate acyltransferase converts LPA into phosphatidic acid (PA or 1,2-diacyl-sn-glycerol 3-phosphate) by esterifying an acyl-group to the sn-2 position of the glycerol backbone. PA is then transferred to the inner mitochondrial membrane to continue cardiolipin synthesis. Fourth, magnesium-dependent phosphatidate cytidylyltransferase catalyzes the conversion of PA into CDP-diacylglycerol. Fifth, CDP-diacylglycerol--glycerol-3-phosphate 3-phosphatidyltransferase synthesizes phosphatidylglycerophosphate (PGP). Sixth, phosphatidylglycerophosphatase and protein-tyrosine phosphatase dephosphorylates PGP to form phosphatidylglycerol (PG). Last, cardiolipin synthase catalyzes the synthesis of cardiolipin by transferring a phosphatidyl group from a second CDP-diacylglycerol to PG. It requires a divalent metal cation cofactor.

Reactions among these elements:
1. Dihydroxyacetone phosphate + NADH => Glycerol 3-phosphate + NAD; catalysed by Glycerol-3-phosphate dehydrogenase [NAD(+)], cytoplasmic (GPD1)
2. Isopentadecanoyl-CoA + Glycerol 3-phosphate => Coenzyme A + LysoPA(i-15:0/0:0); catalysed by Glycerol-3-phosphate acyltransferase

Proteins:
Glycerol-3-phosphate dehydrogenase [NAD(+)], cytoplasmic (GPD1, P21695); 1-Acyl-sn-glycerol-3-phosphate acyltransferase epsilon (AGPAT5, Q9NUQ2); Phosphatidate cytidylyltransferase 2 (CDS2, O95674); CDP-diacylglycerol--glycerol-3-phosphate 3-phosphatidyltransferase, mitochondrial (PGS1, Q32NB8); Phosphatidylglycerophosphatase and protein-tyrosine phosphatase 1 (PTPMT1, Q8WUK0); Cardiolipin synthase (CRLS1, Q9UJA2); Glycerol-3-phosphate acyltransferase

Genes in the diagram:
GPAM

Metabolites:
(9Z,11Z)-Octadecadienoyl-CoA; CDP-DG(i-15:0/18:2(9Z,11Z)); Coenzyme A; Cytidine monophosphate; Cytidine triphosphate; Dihydroxyacetone phosphate; Glycerol 3-phosphate; Hydrogen Ion; Isopentadecanoyl-CoA; LysoPA(i-15:0/0:0); NAD; NADH; PG(16:0/16:0); Phosphate; Pyrophosphate; Water

References:
PMID 16678169, PMID 21173190, PMID 22409430, PMID 16460752